Path2Models BMID000000141440: Amino sugar and nucleotide sugar metabolism
Organism: Archaeoglobus profundus (strain DSM 5631 / JCM 9629 / NBRC 100127 / Av18)
12 reactions and 12 genes.
The model assigns no subsystems; reactions are grouped by the KEGG pathway of their KEGG reaction, so a group may be only a fragment of its pathway. Arrows are two-way because the pipeline did not curate directions.

reaction | equation | compartment | EC | gene rule | PMID
UDP-glucose:NAD+ 6-oxidoreductase | H2O + UDP-D-glucose(2-) + 2 NAD(+) <=> 3 H(+) + 2 NADH(2-) + UDP-alpha-D-glucuronate(3-) | intracellular | 1.1.1.22 | ARCPR_RS06100 or MetaCyc_GJI1_1258_MONOMER | -
UDP-glucose 4-epimerase | UDP-D-glucose(2-) <=> UDP-alpha-D-galactose | intracellular | 5.1.3.2 | ARCPR_RS03885 | -
D-Glucosamine 1-phosphate 1,6-phosphomutase | alpha-D-glucosamine 1-phosphate(1-) <=> 2-ammonio-2-deoxy-D-glucopyranose 6-phosphate(1-) | intracellular | 5.4.2.10, 5.4.2.2 | MetaCyc_GJI1_286_MONOMER | -
D-glucosamine-6-phosphate aminohydrolase (ketol isomerizing) | H2O + 2-ammonio-2-deoxy-D-glucopyranose 6-phosphate(1-) <=> NH4(+) + beta-D-fructofuranose 6-phosphate(2-) | intracellular | 3.5.99.6 | cobB | -
alpha-D-Glucose 6-phosphate ketol-isomerase | beta-D-fructofuranose 6-phosphate(2-) <=> alpha-D-glucose 6-phosphate(2-) | intracellular | 5.3.1.9 | ARCPR_RS06195 or MetaCyc_GJI1_1278_MONOMER | -
alpha-D-Glucose 1-phosphate 1,6-phosphomutase | alpha-D-glucose 6-phosphate(2-) <=> alpha-D-glucose 1-phosphate(2-) | intracellular | 5.4.2.10, 5.4.2.2, 5.4.2.5, 5.4.2.6, 5.4.2.8 | glmM | -
UTP:alpha-D-glucose-1-phosphate uridylyltransferase | H(+) + diphosphate(3-) + UDP-D-glucose(2-) <=> H(+) + UTP (3-) + alpha-D-glucose 1-phosphate(2-) | intracellular | 2.7.7.9 | galU or MetaCyc_GJI1_1255_MONOMER | -
D-mannose-6-phosphate aldose-ketose-isomerase | beta-D-fructofuranose 6-phosphate(2-) <=> D-mannopyranose 6-phosphate(2-) | intracellular | 5.3.1.8 | ARCPR_RS05125 or MetaCyc_GJI1_1055_MONOMER | -
D-mannose 6-phosphate 1,6-phosphomutase | alpha-D-mannose 1-phosphate(2-) <=> D-mannopyranose 6-phosphate(2-) | intracellular | 5.4.2.8 | glmM or MetaCyc_GJI1_286_MONOMER | -
L-glutamine:D-fructose-6-phosphate isomerase (deaminating) | L-glutamine zwitterion + beta-D-fructofuranose 6-phosphate(2-) <=> 2-ammonio-2-deoxy-D-glucopyranose 6-phosphate(1-) + L-glutamate | intracellular | 2.6.1.16 | cobB | -
GTP:alpha-D-mannose-1-phosphate guanylyltransferase | H(+) + GTP + alpha-D-mannose 1-phosphate(2-) <=> diphosphate(3-) + GDP-alpha-D-mannose | intracellular | 2.7.7.13 | ARCPR_RS05125 or MetaCyc_GJI1_1055_MONOMER | -
GDP:D-mannose-1-phosphate guanylyltransferase | H(+) + GDP-alpha-D-mannose + phosphate <=> H(+) + GDP(2-) + alpha-D-mannose 1-phosphate(2-) | intracellular | 2.7.7.22 | ARCPR_RS05125 | -